Glyoxylate and dicarboxylate metabolism in Limosilactobacillus fermentum IFO 3956
Subsystem of KBase model GCF_000010145.1, a genome-scale metabolic model of Limosilactobacillus fermentum IFO 3956. It holds 7 reactions and 2 genes.
The model file names no subsystems; reactions are grouped by the subsystem or pathway that their identifiers have in BiGG, VMH, KEGG or MetaCyc, so a group may be only a fragment of its pathway.

1. (R)-Glycerate:NAD+ oxidoreductase, EC 1.1.1.60
   NAD + Glycerate <-> NADH + H+ + Tartronate semialdehyde  (cytosol)
   Genes: LAF_RS09615

2. (R)-Glycerate:NADP+ oxidoreductase, EC 1.1.1.60
   NADP + Glycerate <-> NADPH + H+ + Tartronate semialdehyde  (cytosol)
   Genes: LAF_RS09615

3. glycine synthase, EC 1.4.4.2, 1.8.1.4, 2.1.2.10
   NADH + CO2 + NH3 + 5-10-Methylenetetrahydrofolate -> NAD + Glycine + Tetrahydrofolate  (cytosol)

4. glycolaldehyde:NAD+ oxidoreductase, EC 1.2.1.21
   H2O + NAD + Glycolaldehyde -> NADH + 2 H+ + Glycolate  (cytosol)

5. Glycolate:NADP+ oxidoreductase, EC 1.1.1.26, 1.1.1.79
   NADP + Glycolate <-> NADPH + Glyoxalate + H+  (cytosol)
   Genes: LAF_RS00915

6. Glycolate:NAD+ oxidoreductase, EC 1.1.1.26, 1.1.1.29, 1.1.99.14
   NAD + Glycolate <-> NADH + Glyoxalate + H+  (cytosol)
   Genes: LAF_RS00915

7. isocitrate glyoxylate-lyase (succinate-forming), EC 4.1.3.1
   Succinate + Glyoxalate -> Isocitrate  (cytosol)

Genes: LAF_RS09615, LAF_RS00915